Riboflavin metabolism in Aspergillus fumigatus
Subsystem of Aspergillus_fumigatus_gca_002234985.ASM223498v1-M--57.33766600515279 (zoey-rw/soil_microbe_GEMs), a genome-scale metabolic model of Aspergillus fumigatus. It holds 7 reactions and 6 genes.
The model file names no subsystems; reactions are grouped by the subsystem or pathway that their identifiers have in BiGG, VMH, KEGG or MetaCyc, so a group may be only a fragment of its pathway.

- GTP(4-) + 3 H2O → 2,5-diamino-4-hydroxy-6-(5-phosphonatoribosylamino)pyrimidine + formate + 2 H+ + diphosphate(3-) in the cytosol. GTP 7.8-8.9-dihydrolase (diphosphate-forming) (3.5.4.25), encoded by OXN05741.
- 2,5-diamino-4-hydroxy-6-(5-phosphonatoribosylamino)pyrimidine + H+ + NADH(2-) → 2,5-diamino-6-(1-D-ribitylamino)pyrimidin-4(3H)-one 5'-phosphate(2-) + NAD(1-) in the cytosol. 2.5-diamino-6-(5-phospho-D-ribitylamino)pyrimidin-4(3H)-one:NAD+ 1'-oxidoreductase (1.1.1.302), encoded by OXN04199.
- D-ribulose 5-phosphate → (2S)-2-hydroxy-3-oxobutyl phosphate(2-) + formate + H+ in the cytosol. D-ribulose 5-phosphate formate-lyase (L-3.4-dihydroxybutan-2-one 4-phosphate-forming) (4.1.99.12), encoded by OXN09713.
- 5-amino-6-(D-ribitylamino)uracil + (2S)-2-hydroxy-3-oxobutyl phosphate(2-) ⇌ 6,7-dimethyl-8-(1-D-ribityl)lumazine(1-) + 2 H2O + H+ + phosphate in the cytosol. 5-amino-6-(D-ribitylamino)uracil butanedionetransferase (2.5.1.78), encoded by OXN06039.
- 2 6,7-dimethyl-8-(1-D-ribityl)lumazine(1-) + H+ → 5-amino-6-(D-ribitylamino)uracil + riboflavin(1-) in the cytosol. 6.7-Dimethyl-8-(1-D-ribityl)lumazine:6.7-dimethyl-8-(1-D-ribityl)lumazine 2.3-butanediyltransferase (2.5.1.9), encoded by OXN10009.
- CTP(4-) + riboflavin(1-) ⇌ CDP(3-) + FMN(3-) + H+ in the cytosol. CTP:riboflavin 5'-phosphotransferase (2.7.1.161), no gene assigned.
- ATP(4-) + riboflavin(1-) → ADP(3-) + FMN(3-) + H+ in the cytosol. ATP:riboflavin 5'-phosphotransferase (2.7.1.26), encoded by OXN08740.

Genes: OXN04199, OXN06039, OXN10009, OXN08740, OXN05741, OXN09713